# Carbon fixation in photosynthetic organisms - Paenibacillus polymyxa SQR-21
KEGG pathway ppq00710
Organism: Paenibacillus polymyxa SQR-21 (Prokaryotes > Bacteria > Bacilli > Paenibacillus)
Genes are placed on KEGG's reference pathway by orthology. The organism may not use every step.
Class: Metabolism > Energy metabolism

[CAM (Crassulacean acid metabolism), dark (module M00168, complete in this genome)]
1. Phosphoenolpyruvate + CO2 => Oxaloacetate. Orthophosphate + Oxaloacetate <=> H2O + Phosphoenolpyruvate + CO2 (R00345, EC 4.1.1.31). Catalysed by phosphoenolpyruvate carboxylase: ppc (PPSQR21_044780).
2. Oxaloacetate => (S)-Malate. (S)-Malate + NAD+ <=> Oxaloacetate + NADH + H+ (R00342, EC 1.1.1.37). Catalysed by malate dehydrogenase: PPSQR21_016760.

[Reductive pentose phosphate cycle (Calvin cycle) (module M00165, partly present)]
1. CO2 + D-Ribulose 1,5-bisphosphate => 3-Phospho-D-glycerate. Reaction R00024. No gene is listed for this step.
2. 3-Phospho-D-glycerate => 3-Phospho-D-glyceroyl phosphate. ATP + 3-Phospho-D-glycerate <=> ADP + 3-Phospho-D-glyceroyl phosphate (R01512, EC 2.7.2.3). Catalysed by phosphoglycerate kinase: pgk (PPSQR21_001890).
3. 3-Phospho-D-glyceroyl phosphate => D-Glyceraldehyde 3-phosphate. D-Glyceraldehyde 3-phosphate + Orthophosphate + NAD+ <=> 3-Phospho-D-glyceroyl phosphate + NADH + H+ (R01061, EC 1.2.1.12). Catalysed by glyceraldehyde 3-phosphate dehydrogenase (phosphorylating): gapA (PPSQR21_001880).
4. D-Glyceraldehyde 3-phosphate <=> Glycerone phosphate (R01015, EC 5.3.1.1). Catalysed by triosephosphate isomerase (TIM): tpiA (PPSQR21_001900).
5. D-Glyceraldehyde 3-phosphate + Glycerone phosphate => D-Fructose 1,6-bisphosphate. D-Fructose 1,6-bisphosphate <=> Glycerone phosphate + D-Glyceraldehyde 3-phosphate (R01068, EC 4.1.2.13). Catalysed by fructose-bisphosphate aldolase, class II: fba (PPSQR21_001360).
6. D-Fructose 1,6-bisphosphate => D-Fructose 6-phosphate. D-Fructose 1,6-bisphosphate + H2O <=> D-Fructose 6-phosphate + Orthophosphate (R00762, EC 3.1.3.11). Catalysed by fructose-1,6-bisphosphatase II: glpX (PPSQR21_022600).
7. D-Fructose 6-phosphate + D-Glyceraldehyde 3-phosphate <=> D-Erythrose 4-phosphate + D-Xylulose 5-phosphate (R01067, EC 2.2.1.1). Catalysed by transketolase: tktA (PPSQR21_013400), PPSQR21_042010, PPSQR21_042020.
8. D-Erythrose 4-phosphate + Glycerone phosphate => Sedoheptulose 1,7-bisphosphate. Sedoheptulose 1,7-bisphosphate <=> Glycerone phosphate + D-Erythrose 4-phosphate (R01829, EC 4.1.2.13). Catalysed by fructose-bisphosphate aldolase, class II: fba.
9. From the product of step 7: D-Erythrose 4-phosphate + D-Fructose 6-phosphate => Sedoheptulose 7-phosphate + D-Glyceraldehyde 3-phosphate. Sedoheptulose 7-phosphate + D-Glyceraldehyde 3-phosphate <=> D-Erythrose 4-phosphate + D-Fructose 6-phosphate (R08575, EC 2.2.1.2). Catalysed by transaldolase: mipB (PPSQR21_018810).
10. From the product of step 8: Sedoheptulose 1,7-bisphosphate => Sedoheptulose 7-phosphate. Reaction R01845. No gene is listed for this step.
11. Sedoheptulose 7-phosphate + D-Glyceraldehyde 3-phosphate <=> D-Ribose 5-phosphate + D-Xylulose 5-phosphate (R01641, EC 2.2.1.1). Catalysed by transketolase: tktA, PPSQR21_042010, PPSQR21_042020.
12. D-Ribose 5-phosphate <=> D-Ribulose 5-phosphate (R01056, EC 5.3.1.6). Catalysed by ribose 5-phosphate isomerase A: rpiA (PPSQR21_018880).
13. From the product of step 11: D-Xylulose 5-phosphate => D-Ribulose 5-phosphate. D-Ribulose 5-phosphate <=> D-Xylulose 5-phosphate (R01529, EC 5.1.3.1). Catalysed by ribulose-phosphate 3-epimerase: rpe (PPSQR21_030740).
14. D-Ribulose 5-phosphate => D-Ribulose 1,5-bisphosphate. Reaction R01523. No gene is listed for this step.

[Modules complete in this genome]
CAM (Crassulacean acid metabolism), dark (M00168)
